Galactose metabolism in Bifidobacterium scardovii (metagenomic species pangenome msp_0469c)
Subsystem of Gut microbiome atlas model msp_0469c, a genome-scale metabolic model of Bifidobacterium scardovii (metagenomic species pangenome msp_0469c). It holds 17 reactions.
The model file names no subsystems; reactions are grouped by the subsystem or pathway that their identifiers have in BiGG, VMH, KEGG or MetaCyc, so a group may be only a fragment of its pathway.

reaction | equation | compartment | EC | gene rule | PMID
rxn00214: UDPglucose 4-epimerase | UDP-glucose <-> UDP-galactose | cytosol | 5.1.3.2 | - | -
rxn00358: UDP-D-galactopyranose furanomutase | UDP-galactose <-> UDP-D-galacto-1,4-furanose | cytosol | 5.4.99.9 | - | -
rxn00701: UDPglucose:alpha-D-galactose-1-phosphate uridylyltransferase | UDP-glucose + D-Galactose 1-phosphate <-> UDP-galactose + Glucose-1-phosphate | cytosol | 2.7.7.12 | - | -
rxn00819: Galactosylglycerol galactohydrolase | H2O + Galactosylglycerol -> Glycerol + Galactose | cytosol | 3.2.1.22 | - | -
rxn00808: ATP:D-galactose 1-phosphotransferase | ATP + Galactose -> ADP + D-Galactose 1-phosphate | cytosol | 2.7.1.6 | - | -
rxn00890: 1-alpha-D-Galactosyl-myo-inositol galactohydrolase | H2O + Galactinol -> Galactose + L-Inositol | cytosol | 3.2.1.22 | - | -
rxn00977: Epimelibiose galactohydrolase | H2O + Epimelibiose -> Galactose + D-Mannose | cytosol | 3.2.1.22 | - | -
rxn02093: Melibiitol galactohydrolase | H2O + Melibiitol -> Galactose + Sorbitol | cytosol | 3.2.1.22 | - | -
rxn02596: a-galactosidase (stachyose) | H2O + Stachyose -> Galactose + Melitose | cytosol | 3.2.1.22 | - | -
rxn00818: Raffinose galactohydrolase | H2O + Melitose -> Sucrose + Galactose | cytosol | 3.2.1.22 | - | -
rxn00575: alpha-D-Glucoside glucohydrolase | H2O + Sucrose -> D-Glucose + D-Fructose | cytosol | 3.2.1.20, 3.2.1.26, 3.2.1.48 | - | -
rxn01737: Raffinose fructohydrolase | H2O + Melitose -> D-Fructose + Melibiose | cytosol | 3.2.1.26 | - | -
rxn00817: alpha-D-Glucoside glucohydrolase | H2O + Melibiose -> D-Glucose + Galactose | cytosol | 3.2.1.20, 3.2.1.22 | - | -
rxn02597: Stachyose fructohydrolase | H2O + Stachyose -> D-Fructose + Manninotriose | cytosol | 3.2.1.26 | - | -
rxn03838 | H2O + Manninotriose -> Galactose + Melibiose | cytosol | 3.2.1.22 | - | -
rxn11877 | H2O + D-Galactosamine 6-phosphate <-> NH3 + D-Tagatose 6-phosphate | cytosol | 5.3.1.- | - | -
rxn02314: ATP:D-tagatose-6-phosphate 1-phosphotransferase | ATP + D-Tagatose 6-phosphate -> ADP + D-Tagatose 1,6-biphosphate | cytosol | 2.7.1.11, 2.7.1.144, 2.7.1.145, 2.7.1.56 | - | -